GCF_964239495.1 (pascalaldo/bigg_models_data): genome-scale metabolic model of an organism or community that the file does not name
File GCF_964239495.1.xml in the GitHub repository pascalaldo/bigg_models_data.

The model has 1374 reactions, 861 metabolites and 895 genes. Metabolites by compartment: cytosol 599, extracellular space 180, periplasm 82.
The model file names no subsystems; reactions are grouped by the subsystem or pathway that their identifiers have in BiGG, VMH, KEGG or MetaCyc, so a group may be only a fragment of its pathway.

Subsystems (reactions, genes):
- Reactions with no subsystem: 189, 8
- Transport: 124, 169
- Nucleotide Salvage Pathway: 86, 81
- Cofactor and Prosthetic Group Biosynthesis: 85, 78
- Alternate Carbon Metabolism: 81, 111
- Transport, Inner Membrane: 54, 58
- Nucleotide Metabolism: 42, 14
- Transport, extracellular: 28, 51
- Amino Acid Metabolism: 28, 6
- Inorganic Ion Transport and Metabolism: 27, 20
- Glycolysis / Gluconeogenesis: 25, 39
- Arginine and proline metabolism: 24, 21
- Transport, Outer Membrane Porin: 23, 2
- Purine and Pyrimidine Biosynthesis: 22, 31
- Methionine Metabolism: 20, 24
- Cell Envelope Biosynthesis: 19, 21
- Pyrimidine metabolism: 19, 7
- Murein Recycling: 18, 11
- Tyrosine, Tryptophan, and Phenylalanine Metabolism: 18, 24
- Valine, leucine, and isoleucine metabolism: 17, 15
- Threonine and Lysine Metabolism: 15, 21
- Pentose phosphate pathway: 14, 37
- Pyruvate metabolism: 13, 27
- ATP-driven transport: 13, 20
- Cofactor and Prosthetic Group Metabolism: 13, 16
- Butanoate metabolism: 12, 9
- Glycine and Serine Metabolism: 11, 18
- Transport, Outer Membrane: 11, 0
- Glycerophospholipid metabolism: 11, 9
- Histidine metabolism: 10, 13
- Secondary transporters: 10, 7
- Murein Biosynthesis: 10, 6
- Starch and sucrose metabolism: 9, 11
- Alanine and Aspartate Metabolism: 9, 15
- Carbohydrate Metabolism: 8, 9
- Fructose and mannose metabolism: 8, 13
- Purine metabolism: 8, 4
- Oxidative Phosphorylation: 8, 16
- Carbohydrates and related molecules: 8, 6
- Citric Acid Cycle: 7, 6
- Nucleotides and nucleic acids: 7, 3
- Transport, ABC system: 7, 2
- Amino acids and related molecules: 7, 7
- Exchange and demand reactions: 6, 0
- Membrane Lipid Metabolism: 6, 11
- Transport of unknown mechanism: 6, 0
- PEP-dependent transporter: 6, 26
- Folate Metabolism: 6, 5
- Glutamate metabolism: 6, 12
- Metabolite Repair: 6, 1
- Fatty Acid Metabolism: 5, 1
- Cysteine Metabolism: 5, 13
- Alternate Carbon and Nitrogen source, Dipeptide Metabolism: 5, 1
- Central Metabolism: 4, 4
- Lipids: 4, 4
- Fatty Acid Degradation: 4, 1
- Lysine biosynthesis: 4, 3
- Phenylalanine, tyrosine and tryptophan biosynthesis: 4, 4
- Galactose metabolism: 4, 4
- Riboflavin metabolism: 3, 5
- Nucleotides: 3, 2
- Stickland Reaction: 3, 3
- Glycerolipid metabolism: 3, 3
- Glycine, serine and threonine metabolism: 3, 2
- Nicotinate and nicotinamide metabolism: 3, 2
- Cell Envelope Biosynthesis, Cellulose Metabolism: 3, 0
- NAD Metabolism: 3, 5
- Valine, leucine and isoleucine degradation: 3, 3
- Lipid Metabolism: 3, 3
- Anaplerotic Reactions: 3, 3
- Cell Wall/Membrane/Envelope Metabolism: 3, 3
- Phosphonate and phosphate metabolism: 3, 4
- Energy Production and Conversion: 2, 2
- PHAs Metabolism: 2, 0
- aminophosphonate metabolism: 2, 1
- Vitamin B12 and protoheme metabolism: 2, 1
- Aromatic Compound degradation: 2, 0
- ROS Detoxification: 2, 2
- Folate biosynthesis: 2, 0
- Oxidoreduction of electron transfer metabolites: 2, 3
- Alternate Carbon source: 2, 4
- Glyoxylate Metabolism: 2, 3
- Glyoxylate and dicarboxylate metabolism: 2, 2
- Amino acid metabolism: Valine, Leucine and Isoleucine biosynthesis: 2, 1
- Mannitol Metabolism: 2, 1
- Alanine, aspartate and glutamate metabolism: 2, 1
- Biomass and maintenance functions: 2, 1
- TCA cycle: 2, 3
- Thiamine metabolism: 2, 0
- Aminosugar metabolism: 2, 1
- Alternate Carbon: 1, 1
- Pantothenate and CoA biosynthesis: 1, 0
- Urea cycle and metabolism of amino groups: 1, 0
- Aromatic Acid Breakdown: 1, 1
- Alternate Carbon, Butanediol Metabolism: 1, 2
- Coenzymes and prosthetic groups: 1, 1
- Purine metabolism (De novo): 1, 1
- IMP Biosynthesis: 1, 1
- Cofactor and Prosthetic Group Biosynthesis, Pantothenate and CoA Biosynthesis: 1, 1
- Pentose and glucuronate interconversions: 1, 1
- Alternate Carbon and Nitrogen source, Amines and Polyamines Metabolism: 1, 1
- Fatty acid activation: 1, 0
- Energy Metabolism: 1, 1
- Transport, solvent extrusion: 1, 1
- Phosphate and sulfur: 1, 0
- Iron uptake and metabolism: 1, 0
- Membrane bioenergetics: 1, 1
- Cholesterol metabolism: 1, 1
- Putative Transporters: 1, 1
- Glutathione metabolism: 1, 1
- Nitrite metabolism: 1, 1
- Citrate cycle (TCA cycle): 1, 1
- Polyprenyl Metabolism: 1, 0
- Fatty acid elongation: 1, 3
- Terpenoid backbone biosynthesis: 1, 1
- Methylglyoxal Metabolism: 1, 0
- Inositol phosphate metabolism: 1, 0
- Sulfur metabolism: 1, 0
- Cofactor biosynthesis: Folate biosynthesis: 1, 1
- beta-Alanine metabolism: 1, 1
- Other: 1, 0
- Nitrogen metabolism: 1, 1
- Vitamins and Cofactor Biosynthesis: 1, 1
- CoA Biosynthesis: 1, 1
- Translation: 1, 1
- Raffinose Metabolism: 1, 1
- Redox Metabolism: 1, 0
- Tryptophan metabolism: 1, 1
- Amino sugar and nucleotide sugar metabolism: 1, 1
- Channel-type facilitator: 1, 3

Biomass reaction Biomass reaction: 0.000223 10-Formyltetrahydrofolate + 0.513689 L-Alanine + 0.000223 S-Adenosyl-L-methionine + 0.295792 L-Arginine + 0.241055 L-Asparagine + 0.241055 L-Aspartate + 54.1248 ATP + 0.005205 Calcium + 0.005205 Chloride + 0.000576 Coenzyme A + 0.0001 Co2+ + 0.133508 CTP + 0.000709 Copper + 0.09158 L-Cysteine + 0.026166 DATP + 0.027017 DCTP + 0.027017 DGTP + 0.026166 DTTP + 0.000223 Flavin adenine dinucleotide oxidized + 0.006715 Fe2+ + 0.007808 Iron (Fe3+) + 0.26316 L-Glutamine + 0.26316 L-Glutamate + 0.612638 Glycine + 0.215096 GTP + 48.6015 H2O + 0.094738 L-Histidine + 0.290529 L-Isoleucine + 0.195193 Potassium + 0.450531 L-Leucine + 0.343161 L-Lysine + 0.153686 L-Methionine + 0.008675 Magnesium + 0.000223 5,10-Methylenetetrahydrofolate + 0.000691 Manganese + 0.0001 Menaquinol 8 + 0.001831 Nicotinamide adenine dinucleotide + 0.000447 Nicotinamide adenine dinucleotide phosphate + 0.185265 L-Phenylalanine + 0.221055 L-Proline + 0.000223 Pyridoxal 5'-phosphate + 0.000223 Riboflavin C17H20N4O6 + 0.215792 L-Serine + 0.004338 Sulfate + 0.000223 5,6,7,8-Tetrahydrofolate + 0.000223 Thiamine diphosphate + 0.253687 L-Threonine + 0.056843 L-Tryptophan + 0.137896 L-Tyrosine + 0.1 Undecaprenyl-diphospho-N-acetylmuramoyl-(N-acetylglucosamine)-L-ala-D-glu-meso-2,6-diaminopimeloyl-D-ala-D-ala + 0.144104 UTP + 0.423162 L-Valine + 0.000341 Zinc => 53.95 ADP + 53.95 H+ + 53.9457 Phosphate + 0.773903 Diphosphate